Lipid Metabolism in an organism or community that the file does not name
Subsystem of 504 (emmaatlls/git_repository_emma), a genome-scale metabolic model of an organism or community that the file does not name. It holds 3 reactions and 1 gene.
The model file names no subsystems; reactions are grouped by the subsystem or pathway that their identifiers have in BiGG, VMH, KEGG or MetaCyc, so a group may be only a fragment of its pathway.

- R-3-Hydroxybutanoyl-acyl-carrier protein <=> But-2-enoyl-[acyl-carrier protein] + H2O in the cytosol. 3R-3-Hydroxybutanoyl-acyl-carrier-protein hydro-lyase, no gene assigned.
- NADP+ + R-3-Hydroxybutanoyl-acyl-carrier protein <=> Acetoacetyl-ACP + H+ + NADPH in the cytosol. 3R-3-Hydroxybutanoyl-acyl-carrier protein NADP oxidoreductase, encoded by BJFLDI_05582.
Boundary reactions, extracellular space, both ways: D-Glucarate.